One subsystem of test (arendma/Crekapp), a genome-scale metabolic model of an organism or community that the file does not name: 68 reactions and 33 genes.

- H2O + L-Formylkynurenine → Formate + H+ + L-Kynurenine in the cytosol. Arylformamidase (EC 3.5.1.9), encoded by A0A2K3E3N0 or A0A2K3E3I2.
- ATP + Formate + 5,6,7,8-Tetrahydrofolate + 4.5687e-05 prot_A0A2K3CZE0 → 10-Formyltetrahydrofolate + ADP + Phosphate in the cytosol. Formate--tetrahydrofolate ligase (No1), encoded by A0A2K3CZE0.
- 10-Formyltetrahydrofolate + H2O → Formate + H+ + 5,6,7,8-Tetrahydrofolate in the cytosol. Formyltetrahydrofolate deformylase (EC 3.5.1.10), encoded by A0A2K3D9U1.
- Formamide + H2O → Formate + Ammonium in the glyoxysome. Formamidase, glyoxysomal (EC 3.5.1.49), encoded by A8JBG4.
- ATP + Citrate + Coenzyme A + 1.5461e-06 prot_A0A2K3DSG7 + 1.5461e-06 prot_A0A2K3E135 → Acetyl-CoA + ADP + Oxaloacetate + Phosphate in the cytosol. ATP citrate synthase (No1), encoded by A0A2K3E135 and A0A2K3DSG7.
- Glyoxylate + H+ + Nicotinamide adenine dinucleotide - reduced + 2.2242e-07 prot_A8IPI7 → Glycolate + Nicotinamide adenine dinucleotide in the cytosol. Glycerate dehydrogenase (No1), encoded by A8IPI7.
- H+ + Hydroxypyruvate + Nicotinamide adenine dinucleotide - reduced + 2.2242e-07 prot_A8IPI7 → (R)-Glycerate + Nicotinamide adenine dinucleotide in the cytosol. Glycerate dehydrogenase (No1), encoded by A8IPI7.
- ATP + (R)-Glycerate → 3-Phospho-D-glycerate + ADP + H+ in the cytosol. Glycerate kinase (EC 2.7.1.31), encoded by A0A2K3D6U6.
- Isocitrate → pmet_ICL in the mitochondria. Isocitrate lyase (arm), encoded by A8IXQ5 or A8J244.
- pmet_ICL [mitochondria] + 3.2951e-05 prot_A8IXQ5 [cytosol] → Glyoxylate [mitochondria] + Succinate [mitochondria]. Isocitrate lyase (No1), encoded by A8IXQ5.
- Acetyl-CoA [mitochondria] + Glyoxylate [mitochondria] + H2O [mitochondria] + 1.7253e-06 prot_Q6X898 [cytosol] → Coenzyme A [mitochondria] + H+ [mitochondria] + L-Malate [mitochondria]. malate synthase, mitochondrial (No1), encoded by Q6X898.
- pmet_ICL [mitochondria] + 3.2951e-05 prot_A8J244 [cytosol] → Glyoxylate [mitochondria] + Succinate [mitochondria]. Isocitrate lyase (No2), encoded by A8J244.
- 10-Formyltetrahydrofolate + H+ → pmet_MTHFCx in the glyoxysome. Methenyltetrahydrofolate cyclohydrolase (arm), encoded by A0A2K3DWI3 or A8JH65 or A0A2K3CNR2.
- pmet_MTHFCx [glyoxysome] + 2.073e-06 prot_A0A2K3DWI3 [cytosol] → H2O [glyoxysome] + 5,10-Methenyltetrahydrofolate [glyoxysome]. Methenyltetrahydrofolate cyclohydrolase (No1), encoded by A0A2K3DWI3.
- pmet_MTHFCx [glyoxysome] + 2.073e-06 prot_A8JH65 [cytosol] → H2O [glyoxysome] + 5,10-Methenyltetrahydrofolate [glyoxysome]. Methenyltetrahydrofolate cyclohydrolase (No2), encoded by A8JH65.
- pmet_MTHFCx [glyoxysome] + 2.073e-06 prot_A0A2K3CNR2 [cytosol] → H2O [glyoxysome] + 5,10-Methenyltetrahydrofolate [glyoxysome]. Methenyltetrahydrofolate cyclohydrolase (No3), encoded by A0A2K3CNR2.
- 2-Phosphoglycolate [glyoxysome] + H2O [glyoxysome] + 9.5129e-07 prot_A0A2K3DWX2 [cytosol] → Glycolate [glyoxysome] + Phosphate [glyoxysome]. Phosphoglycolate phosphatase, glyoxysomal (No1), encoded by A0A2K3DWX2.
- Glycolate [glyoxysome] + O2 [glyoxysome] + 8.9031e-06 prot_F8WQN2 [cytosol] → Glyoxylate [glyoxysome] + Hydrogen peroxide [glyoxysome]. (S)-2-hydroxy-acid oxidase (No1), encoded by F8WQN2.
- Acetyl-CoA [glyoxysome] + Glyoxylate [glyoxysome] + H2O [glyoxysome] + 1.7253e-06 prot_Q6X898 [cytosol] → Coenzyme A [glyoxysome] + H+ [glyoxysome] + L-Malate [glyoxysome]. malate synthase, glyoxysomal (No1), encoded by Q6X898.
- O2 + D-Ribulose 1,5-bisphosphate → pmet_RBCh in the chloroplast. Ribulose-bisphosphate carboxylase (arm), encoded by (P00877 and P00873) or (P00877 and A0A2K3E3L3).
- 0.00023148 prot_P00873 [cytosol] + 0.00023148 prot_P00877 [cytosol] + pmet_RBCh [chloroplast] → 2-Phosphoglycolate [chloroplast] + 3-Phospho-D-glycerate [chloroplast] + 2 H+ [chloroplast]. Ribulose-bisphosphate carboxylase (No1), encoded by P00877 and P00873.
- 0.00023148 prot_P00877 [cytosol] + 0.00023148 prot_A0A2K3E3L3 [cytosol] + pmet_RBCh [chloroplast] → 2-Phosphoglycolate [chloroplast] + 3-Phospho-D-glycerate [chloroplast] + 2 H+ [chloroplast]. Ribulose-bisphosphate carboxylase (No2), encoded by P00877 and A0A2K3E3L3.
- Acetate + ATP + Coenzyme A + 2.9551e-08 prot_A0A2K3E8I5 → Acetyl-CoA + AMP + Diphosphate in the cytosol. acetyl-CoA synthetase (No1), encoded by A0A2K3E8I5.
- Acetyl-CoA [chloroplast] + Glyoxylate [chloroplast] + H2O [chloroplast] + 1.7253e-06 prot_Q6X898 [cytosol] → Coenzyme A [chloroplast] + H+ [chloroplast] + L-Malate [chloroplast]. malate synthase, chloroplast (No1), encoded by Q6X898.
- (R)-Glycerate + Nicotinamide adenine dinucleotide → 2-Hydroxy-3-oxopropanoate + H+ + Nicotinamide adenine dinucleotide - reduced in the mitochondria. 2-hydroxy-3-oxopropionate reductase (EC 1.1.1.60), encoded by A0A2K3D7G8.
- 2-Hydroxy-3-oxopropanoate + H+ + Nicotinamide adenine dinucleotide - reduced → (R)-Glycerate + Nicotinamide adenine dinucleotide in the mitochondria. 2-hydroxy-3-oxopropionate reductase (reversible) (EC 1.1.1.60), encoded by A0A2K3D7G8.
- 2 Reduced ferredoxin → pmet_HYDAh in the chloroplast. (FeFe)-hydrogenase, chloroplast (arm), encoded by (Q9FYU1 and A0A2K3CTD8) or (Q8VZZ0 and A0A2K3CTD8) or (Q9FYU1 and Q2HZ22) or (Q8VZZ0 and Q2HZ22) or (Q9FYU1 and Q2HZ21) or (Q8VZZ0 and Q2HZ21) or (Q9FYU1 and Q2HZ24) or (Q8VZZ0 and Q2HZ24) or (Q9FYU1 and Q2HZ23) or (Q8VZZ0 and Q2HZ23).
- pmet_HYDAh [chloroplast] + 9.2593e-07 prot_A0A2K3CTD8 [cytosol] + 9.2593e-07 prot_Q9FYU1 [cytosol] → 2 Oxidized ferredoxin [chloroplast] + 2 H+ [chloroplast] + H2 [chloroplast]. (FeFe)-hydrogenase, chloroplast (No1), encoded by Q9FYU1 and A0A2K3CTD8.
- 2 Oxidized ferredoxin + 2 H+ + H2 → pmet_HYDAh_REV in the chloroplast. (FeFe)-hydrogenase, chloroplast (reversible) (arm), encoded by (Q9FYU1 and A0A2K3CTD8) or (Q8VZZ0 and A0A2K3CTD8) or (Q9FYU1 and Q2HZ22) or (Q8VZZ0 and Q2HZ22) or (Q9FYU1 and Q2HZ21) or (Q8VZZ0 and Q2HZ21) or (Q9FYU1 and Q2HZ24) or (Q8VZZ0 and Q2HZ24) or (Q9FYU1 and Q2HZ23) or (Q8VZZ0 and Q2HZ23).
- 2.4366e-05 prot_A0A2K3CTD8 [cytosol] + 2.4366e-05 prot_Q9FYU1 [cytosol] + pmet_HYDAh_REV [chloroplast] → 2 Reduced ferredoxin [chloroplast]. (FeFe)-hydrogenase, chloroplast (reversible) (No1), encoded by Q9FYU1 and A0A2K3CTD8.
- 2.4366e-05 prot_A0A2K3CTD8 [cytosol] + 2.4366e-05 prot_Q8VZZ0 [cytosol] + pmet_HYDAh_REV [chloroplast] → 2 Reduced ferredoxin [chloroplast]. (FeFe)-hydrogenase, chloroplast (reversible) (No2), encoded by Q8VZZ0 and A0A2K3CTD8.
- 2.4366e-05 prot_Q2HZ22 [cytosol] + 2.4366e-05 prot_Q9FYU1 [cytosol] + pmet_HYDAh_REV [chloroplast] → 2 Reduced ferredoxin [chloroplast]. (FeFe)-hydrogenase, chloroplast (reversible) (No3), encoded by Q9FYU1 and Q2HZ22.
- 2.4366e-05 prot_Q2HZ22 [cytosol] + 2.4366e-05 prot_Q8VZZ0 [cytosol] + pmet_HYDAh_REV [chloroplast] → 2 Reduced ferredoxin [chloroplast]. (FeFe)-hydrogenase, chloroplast (reversible) (No4), encoded by Q8VZZ0 and Q2HZ22.
- 2.4366e-05 prot_Q9FYU1 [cytosol] + 2.4366e-05 prot_Q2HZ21 [cytosol] + pmet_HYDAh_REV [chloroplast] → 2 Reduced ferredoxin [chloroplast]. (FeFe)-hydrogenase, chloroplast (reversible) (No5), encoded by Q9FYU1 and Q2HZ21.
- 2.4366e-05 prot_Q8VZZ0 [cytosol] + 2.4366e-05 prot_Q2HZ21 [cytosol] + pmet_HYDAh_REV [chloroplast] → 2 Reduced ferredoxin [chloroplast]. (FeFe)-hydrogenase, chloroplast (reversible) (No6), encoded by Q8VZZ0 and Q2HZ21.
- 2.4366e-05 prot_Q2HZ24 [cytosol] + 2.4366e-05 prot_Q9FYU1 [cytosol] + pmet_HYDAh_REV [chloroplast] → 2 Reduced ferredoxin [chloroplast]. (FeFe)-hydrogenase, chloroplast (reversible) (No7), encoded by Q9FYU1 and Q2HZ24.
- 2.4366e-05 prot_Q2HZ24 [cytosol] + 2.4366e-05 prot_Q8VZZ0 [cytosol] + pmet_HYDAh_REV [chloroplast] → 2 Reduced ferredoxin [chloroplast]. (FeFe)-hydrogenase, chloroplast (reversible) (No8), encoded by Q8VZZ0 and Q2HZ24.
- 2.4366e-05 prot_Q2HZ23 [cytosol] + 2.4366e-05 prot_Q9FYU1 [cytosol] + pmet_HYDAh_REV [chloroplast] → 2 Reduced ferredoxin [chloroplast]. (FeFe)-hydrogenase, chloroplast (reversible) (No9), encoded by Q9FYU1 and Q2HZ23.
- 2.4366e-05 prot_Q2HZ23 [cytosol] + 2.4366e-05 prot_Q8VZZ0 [cytosol] + pmet_HYDAh_REV [chloroplast] → 2 Reduced ferredoxin [chloroplast]. (FeFe)-hydrogenase, chloroplast (reversible) (No10), encoded by Q8VZZ0 and Q2HZ23.
- pmet_HYDAh [chloroplast] + 9.2593e-07 prot_A0A2K3CTD8 [cytosol] + 9.2593e-07 prot_Q8VZZ0 [cytosol] → 2 Oxidized ferredoxin [chloroplast] + 2 H+ [chloroplast] + H2 [chloroplast]. (FeFe)-hydrogenase, chloroplast (No2), encoded by Q8VZZ0 and A0A2K3CTD8.
- 9.2593e-07 prot_Q2HZ22 [cytosol] + pmet_HYDAh [chloroplast] + 9.2593e-07 prot_Q9FYU1 [cytosol] → 2 Oxidized ferredoxin [chloroplast] + 2 H+ [chloroplast] + H2 [chloroplast]. (FeFe)-hydrogenase, chloroplast (No3), encoded by Q9FYU1 and Q2HZ22.
- 9.2593e-07 prot_Q2HZ22 [cytosol] + pmet_HYDAh [chloroplast] + 9.2593e-07 prot_Q8VZZ0 [cytosol] → 2 Oxidized ferredoxin [chloroplast] + 2 H+ [chloroplast] + H2 [chloroplast]. (FeFe)-hydrogenase, chloroplast (No4), encoded by Q8VZZ0 and Q2HZ22.
- pmet_HYDAh [chloroplast] + 9.2593e-07 prot_Q9FYU1 [cytosol] + 9.2593e-07 prot_Q2HZ21 [cytosol] → 2 Oxidized ferredoxin [chloroplast] + 2 H+ [chloroplast] + H2 [chloroplast]. (FeFe)-hydrogenase, chloroplast (No5), encoded by Q9FYU1 and Q2HZ21.
- pmet_HYDAh [chloroplast] + 9.2593e-07 prot_Q8VZZ0 [cytosol] + 9.2593e-07 prot_Q2HZ21 [cytosol] → 2 Oxidized ferredoxin [chloroplast] + 2 H+ [chloroplast] + H2 [chloroplast]. (FeFe)-hydrogenase, chloroplast (No6), encoded by Q8VZZ0 and Q2HZ21.
- 9.2593e-07 prot_Q2HZ24 [cytosol] + pmet_HYDAh [chloroplast] + 9.2593e-07 prot_Q9FYU1 [cytosol] → 2 Oxidized ferredoxin [chloroplast] + 2 H+ [chloroplast] + H2 [chloroplast]. (FeFe)-hydrogenase, chloroplast (No7), encoded by Q9FYU1 and Q2HZ24.
- 9.2593e-07 prot_Q2HZ24 [cytosol] + pmet_HYDAh [chloroplast] + 9.2593e-07 prot_Q8VZZ0 [cytosol] → 2 Oxidized ferredoxin [chloroplast] + 2 H+ [chloroplast] + H2 [chloroplast]. (FeFe)-hydrogenase, chloroplast (No8), encoded by Q8VZZ0 and Q2HZ24.
- 9.2593e-07 prot_Q2HZ23 [cytosol] + pmet_HYDAh [chloroplast] + 9.2593e-07 prot_Q9FYU1 [cytosol] → 2 Oxidized ferredoxin [chloroplast] + 2 H+ [chloroplast] + H2 [chloroplast]. (FeFe)-hydrogenase, chloroplast (No9), encoded by Q9FYU1 and Q2HZ23.
- 9.2593e-07 prot_Q2HZ23 [cytosol] + pmet_HYDAh [chloroplast] + 9.2593e-07 prot_Q8VZZ0 [cytosol] → 2 Oxidized ferredoxin [chloroplast] + 2 H+ [chloroplast] + H2 [chloroplast]. (FeFe)-hydrogenase, chloroplast (No10), encoded by Q8VZZ0 and Q2HZ23.
- 2 Reduced ferredoxin → pmet_HYDA in the cytosol. (FeFe)-hydrogenase, cytoplasm (arm), encoded by (Q9FYU1 and A8JFX3) or (Q8VZZ0 and A8JFX3) or (Q9FYU1 and A0A2K3D298) or (Q8VZZ0 and A0A2K3D298) or (Q9FYU1 and A8J2J6) or (Q8VZZ0 and A8J2J6).
- 9.2593e-07 prot_Q9FYU1 + pmet_HYDA + 9.2593e-07 prot_A8JFX3 → 2 Oxidized ferredoxin + 2 H+ + H2 in the cytosol. (FeFe)-hydrogenase, cytoplasm (No1), encoded by Q9FYU1 and A8JFX3.
- 2 Oxidized ferredoxin + 2 H+ + H2 → pmet_HYDA_REV in the cytosol. (FeFe)-hydrogenase, cytoplasm (reversible) (arm), encoded by (Q9FYU1 and A8JFX3) or (Q8VZZ0 and A8JFX3) or (Q9FYU1 and A0A2K3D298) or (Q8VZZ0 and A0A2K3D298) or (Q9FYU1 and A8J2J6) or (Q8VZZ0 and A8J2J6).
- 2.4366e-05 prot_Q9FYU1 + 2.4366e-05 prot_A8JFX3 + pmet_HYDA_REV → 2 Reduced ferredoxin in the cytosol. (FeFe)-hydrogenase, cytoplasm (reversible) (No1), encoded by Q9FYU1 and A8JFX3.
- 2.4366e-05 prot_Q8VZZ0 + 2.4366e-05 prot_A8JFX3 + pmet_HYDA_REV → 2 Reduced ferredoxin in the cytosol. (FeFe)-hydrogenase, cytoplasm (reversible) (No2), encoded by Q8VZZ0 and A8JFX3.
- 2.4366e-05 prot_Q9FYU1 + 2.4366e-05 prot_A0A2K3D298 + pmet_HYDA_REV → 2 Reduced ferredoxin in the cytosol. (FeFe)-hydrogenase, cytoplasm (reversible) (No3), encoded by Q9FYU1 and A0A2K3D298.
- 2.4366e-05 prot_Q8VZZ0 + 2.4366e-05 prot_A0A2K3D298 + pmet_HYDA_REV → 2 Reduced ferredoxin in the cytosol. (FeFe)-hydrogenase, cytoplasm (reversible) (No4), encoded by Q8VZZ0 and A0A2K3D298.
- 2.4366e-05 prot_Q9FYU1 + 2.4366e-05 prot_A8J2J6 + pmet_HYDA_REV → 2 Reduced ferredoxin in the cytosol. (FeFe)-hydrogenase, cytoplasm (reversible) (No5), encoded by Q9FYU1 and A8J2J6.
- 2.4366e-05 prot_Q8VZZ0 + 2.4366e-05 prot_A8J2J6 + pmet_HYDA_REV → 2 Reduced ferredoxin in the cytosol. (FeFe)-hydrogenase, cytoplasm (reversible) (No6), encoded by Q8VZZ0 and A8J2J6.
- 9.2593e-07 prot_Q8VZZ0 + pmet_HYDA + 9.2593e-07 prot_A8JFX3 → 2 Oxidized ferredoxin + 2 H+ + H2 in the cytosol. (FeFe)-hydrogenase, cytoplasm (No2), encoded by Q8VZZ0 and A8JFX3.
- 9.2593e-07 prot_Q9FYU1 + pmet_HYDA + 9.2593e-07 prot_A0A2K3D298 → 2 Oxidized ferredoxin + 2 H+ + H2 in the cytosol. (FeFe)-hydrogenase, cytoplasm (No3), encoded by Q9FYU1 and A0A2K3D298.
- 9.2593e-07 prot_Q8VZZ0 + pmet_HYDA + 9.2593e-07 prot_A0A2K3D298 → 2 Oxidized ferredoxin + 2 H+ + H2 in the cytosol. (FeFe)-hydrogenase, cytoplasm (No4), encoded by Q8VZZ0 and A0A2K3D298.
- 9.2593e-07 prot_Q9FYU1 + pmet_HYDA + 9.2593e-07 prot_A8J2J6 → 2 Oxidized ferredoxin + 2 H+ + H2 in the cytosol. (FeFe)-hydrogenase, cytoplasm (No5), encoded by Q9FYU1 and A8J2J6.
- 9.2593e-07 prot_Q8VZZ0 + pmet_HYDA + 9.2593e-07 prot_A8J2J6 → 2 Oxidized ferredoxin + 2 H+ + H2 in the cytosol. (FeFe)-hydrogenase, cytoplasm (No6), encoded by Q8VZZ0 and A8J2J6.
- 2 Reduced ferredoxin → pmet_HYDAm in the mitochondria. (FeFe)-hydrogenase, mitochondria (arm), encoded by (Q9FYU1 and A8JHR1) or (Q8VZZ0 and A8JHR1).
- 9.2593e-07 prot_Q9FYU1 [cytosol] + pmet_HYDAm [mitochondria] + 9.2593e-07 prot_A8JHR1 [cytosol] → 2 Oxidized ferredoxin [mitochondria] + 2 H+ [mitochondria] + H2 [mitochondria]. (FeFe)-hydrogenase, mitochondria (No1), encoded by Q9FYU1 and A8JHR1.
- 2 Oxidized ferredoxin + 2 H+ + H2 → pmet_HYDAm_REV in the mitochondria. (FeFe)-hydrogenase, mitochondria (reversible) (arm), encoded by (Q9FYU1 and A8JHR1) or (Q8VZZ0 and A8JHR1).
- 2.4366e-05 prot_Q9FYU1 [cytosol] + 2.4366e-05 prot_A8JHR1 [cytosol] + pmet_HYDAm_REV [mitochondria] → 2 Reduced ferredoxin [mitochondria]. (FeFe)-hydrogenase, mitochondria (reversible) (No1), encoded by Q9FYU1 and A8JHR1.
- 2.4366e-05 prot_Q8VZZ0 [cytosol] + 2.4366e-05 prot_A8JHR1 [cytosol] + pmet_HYDAm_REV [mitochondria] → 2 Reduced ferredoxin [mitochondria]. (FeFe)-hydrogenase, mitochondria (reversible) (No2), encoded by Q8VZZ0 and A8JHR1.
- 9.2593e-07 prot_Q8VZZ0 [cytosol] + pmet_HYDAm [mitochondria] + 9.2593e-07 prot_A8JHR1 [cytosol] → 2 Oxidized ferredoxin [mitochondria] + 2 H+ [mitochondria] + H2 [mitochondria]. (FeFe)-hydrogenase, mitochondria (No2), encoded by Q8VZZ0 and A8JHR1.

Genes: A0A2K3D7G8, A0A2K3E3N0, A0A2K3E3I2, A8JBG4, A0A2K3D9U1, A0A2K3D6U6, A0A2K3E135, A0A2K3DSG7, A0A2K3CZE0, A8IPI7, F8WQN2, A8IXQ5, A8J244, A0A2K3DWI3, A8JH65, A0A2K3CNR2, A0A2K3DWX2, P00877, P00873, A0A2K3E3L3, A0A2K3E8I5, Q6X898, Q9FYU1, A0A2K3CTD8, Q8VZZ0, Q2HZ22, Q2HZ21, Q2HZ24, Q2HZ23, A8JFX3, A0A2K3D298, A8J2J6, A8JHR1

Subsystem: Glyoxylate metabolism